AGORA2 Lactobacillus crispatus MV 3A US: Fructose and mannose metabolism
Organism: Lactobacillus crispatus MV 3A US
18 reactions and 26 genes.
Reactions are grouped by the subsystem they have in other AGORA2 strains.

1. ATP:D-allose 6-phosphotransferase
   D-Allose + ATP <=> ADP + D-Allose 6-phosphate + H+  (cytoplasm)
   Genes: E6A57_RS07455

2. Fucokinase, EC 2.7.1.52
   ATP + L-fucose => ADP + L-Fucose 1-phosphate + H+  (cytoplasm)
   Genes: HMPREF0508_RS01840 or pfkB

3. Hexokinase (D-Mannose:ATP), EC 2.7.1.1, 2.7.1.7
   ATP + D-Mannose => ADP + H+ + D-Mannose 6-phosphate  (cytoplasm)

4. Mannose-6-Phosphate Isomerase, EC 5.3.1.8
   D-Mannose 6-phosphate <=> D-Fructose 6-phosphate  (cytoplasm)
   Genes: WP_005718227.1 or HMPREF0508_RS00490 or HMPREF0508_RS09210 or WP_005724525.1

5. ADP:D-fructose-6-phosphate 1-phosphotransferase
   ADP + D-Fructose 6-phosphate <=> AMP + D-Fructose 1,6-bisphosphate + H+  (cytoplasm)
   Genes: HMPREF0508_RS07075 or WP_005724279.1

6. ITP:D-fructose-6-phosphate 1-phosphotransferase
   D-Fructose 6-phosphate + ITP(3-) <=> D-Fructose 1,6-bisphosphate + H+ + IDP(3-)  (cytoplasm)
   Genes: HMPREF0508_RS02735 or HMPREF0508_RS02740

7. D-Fructose-6-phosphate D-erythrose-4-phosphate-lyase, EC 4.1.2.22
   D-Fructose 6-phosphate + phosphate => Acetyl phosphate + D-Erythrose 4-phosphate + H2O  (cytoplasm)
   Genes: HMPREF0508_RS07405 or HMPREF0508_RS07115

8. mannitol-1-phosphate 5-dehydrogenase, EC 1.1.1.17
   D-Mannitol 1-phosphate + NAD+ <=> D-Fructose 6-phosphate + H+ + NADH  (cytoplasm)
   Genes: WP_005720867.1 or HMPREF0508_RS06500 or HMPREF0508_RS06500 or WP_005720867.1

9. UTP:D-Fructose-6-Phosphate 1-Phosphotransferase
   D-Fructose 6-phosphate + UTP => D-Fructose 1,6-bisphosphate + H+ + UDP  (cytoplasm)
   Genes: HMPREF0508_RS02735 or HMPREF0508_RS02740

10. Alpha-galactosidase (EC 3.2.1.22)
   H2O + mannotriose (beta-1,4) <=> D-Galactose + Melibiose  (cytoplasm)
   Genes: HMPREF0508_RS05190 or WP_005725014.1

11. Rhamnulose-1-phosphate aldolase, EC 4.1.2.19
   L-Rhamnulose 1-phosphate <=> Dihydroxyacetone phosphate + (S)-lactaldehyde  (cytoplasm)
   Genes: HMPREF0508_RS07405 or HMPREF0508_RS07115

12. D-Fructose 1-Phosphate D-Glyceraldehyde-3-Phosphate-Lyase, EC 4.1.2.13
   D-Fructose 1-phosphate <=> Dihydroxyacetone phosphate + D-Glyceraldehyde  (cytoplasm)
   Genes: HMPREF0508_RS10770

13. Triokinase, EC 2.7.1.28
   ATP + D-Glyceraldehyde => ADP + Glyceraldehyde 3-phosphate + H+  (cytoplasm)
   Genes: WP_005722750.1 or HMPREF0508_RS00355

14. salicylaldehyde:NAD+ oxidoreductase
   H2O + NAD+ + Salicylaldehyde <=> 2 H+ + NADH + Salicylic acid, o-Hydroxybenzoic acid  (cytoplasm)
   Genes: WP_005724572.1 or HMPREF0508_RS01060

15. xylose isomerase, EC 5.3.1.5
   D-glucose <=> D-Fructose  (cytoplasm)
   Genes: HMPREF0508_RS00520 or WP_005718758.1

16. Hexokinase (D-Fructose:ATP), EC 2.7.1.1, 2.7.1.4
   ATP + D-Fructose => ADP + D-Fructose 6-phosphate + H+  (cytoplasm)

17. Ketohexokinase, EC 2.7.1.3
   ATP + D-Fructose => ADP + D-Fructose 1-phosphate + H+  (cytoplasm)
   Genes: HMPREF0508_RS08200 or HMPREF0508_RS10630

18. UTP:D-Tagatose 6-phosphate 1-phosphotransferase
   D-Tagatose 6-phosphate + UTP <=> H+ + D-Tagatose 1,6-biphosphate + UDP  (cytoplasm)
   Genes: HMPREF0508_RS02735 or HMPREF0508_RS02740

Genes: E6A57_RS07455, HMPREF0508_RS07075, WP_005724279.1, HMPREF0508_RS07405, HMPREF0508_RS07115, HMPREF0508_RS10770, HMPREF0508_RS01840, pfkB, HMPREF0508_RS02735, HMPREF0508_RS02740, HMPREF0508_RS08200, HMPREF0508_RS10630, WP_005720867.1, HMPREF0508_RS06500, WP_005718227.1, HMPREF0508_RS00490, HMPREF0508_RS09210, WP_005724525.1, HMPREF0508_RS05190, WP_005725014.1, WP_005724572.1, HMPREF0508_RS01060, WP_005722750.1, HMPREF0508_RS00355, HMPREF0508_RS00520, WP_005718758.1